Latilactobacillus_curvatus_ELA214061__testmultiplegenomes.RAST.fbamodel (TheMEMOLab/SalmonMicrobialGenomeAtlas_SMGA): Terpenoid backbone biosynthesis
Organism: Latilactobacillus curvatus
10 reactions and 9 genes.
The model file names no subsystems; reactions are grouped by the subsystem or pathway that their identifiers have in BiGG, VMH, KEGG or MetaCyc, so a group may be only a fragment of its pathway.

1. Mevalonate NADP plus oxidoreductase CoA acylating (rxn01501_c0), EC 1.1.1.34
   2 NADPH + 2 H+ + HMG-CoA => 2 NADP + CoA + Mevalonic acid  (cytosol_0)
   Genes: Latilactobacillus_curvatus_ELA214061__testmultiplegenomes.RAST.CDS.1356

2. ATP:(R)-mevalonate 5-phosphotransferase (rxn01607_c0), EC 2.7.1.36
   ATP + Mevalonic acid => ADP + H+ + 5-phosphomevalonate  (cytosol_0)
   Genes: Latilactobacillus_curvatus_ELA214061__testmultiplegenomes.RAST.CDS.1134

3. ATP:(R)-5-phosphomevalonate phosphotransferase (rxn02322_c0), EC 2.7.4.2
   ATP + H+ + 5-phosphomevalonate => ADP + 5-diphosphomevalonate  (cytosol_0)
   Genes: Latilactobacillus_curvatus_ELA214061__testmultiplegenomes.RAST.CDS.1136

4. ATP R 5 diphosphomevalonate carboxy lyase adding ATP isopentenyl diphosphate forming (rxn00829_c0), EC 4.1.1.33
   ATP + 5-diphosphomevalonate => ADP + Phosphate + CO2 + Isopentenyldiphosphate  (cytosol_0)
   Genes: Latilactobacillus_curvatus_ELA214061__testmultiplegenomes.RAST.CDS.1135

5. Isopentenyl-diphosphate delta3-delta2-isomerase (rxn00830_c0), EC 5.3.3.2
   Isopentenyldiphosphate <=> DMAPP  (cytosol_0)
   Genes: Latilactobacillus_curvatus_ELA214061__testmultiplegenomes.RAST.CDS.1137

6. Dimethylallyl-diphosphate:isopentenyl-diphosphate (rxn01213_c0), EC 2.5.1.1
   DMAPP + Isopentenyldiphosphate => Geranyldiphosphate + H+ + PPi  (cytosol_0)
   Genes: unknown gene

7. Geranyl-diphosphate:isopentenyl-diphosphate geranyltrans-transferase (rxn01466_c0), EC 2.5.1.10
   Isopentenyldiphosphate + Geranyldiphosphate => PPi + H+ + Farnesyldiphosphate  (cytosol_0)
   Genes: Latilactobacillus_curvatus_ELA214061__testmultiplegenomes.RAST.CDS.151

8. (2E,6E)-farnesyl-diphosphate:isopentenyl-diphosphate farnesyltranstransferase (adding 4 isopentenyl units) (rxn16108_c0), EC 2.5.1.30
   4 Isopentenyldiphosphate + Farnesyldiphosphate => 4 PPi + 4 H+ + all-trans-Heptaprenyl diphosphate  (cytosol_0)
   Genes: Latilactobacillus_curvatus_ELA214061__testmultiplegenomes.RAST.CDS.393 or Latilactobacillus_curvatus_ELA214061__testmultiplegenomes.RAST.CDS.392

9. 2E 6E farnesyl diphosphate isopentenyl diphosphate cistransferase adding 8 isopentenyl units (rxn04308_c0), EC 2.5.1.31
   trans,trans,cis-Geranylgeranyl diphosphate + 7 Isopentenyldiphosphate => 7 H+ + 7 PPi + Bactoprenyl diphosphate  (cytosol_0)
   Genes: unknown gene

10. ATP 4 Cytidine 5 diphospho 2 C methyl D erythritol 2 phosphotransferase (rxn03908_c0), EC 2.7.1.148
   ATP + 4--cytidine5-diphospho-2-C-methyl-D-erythritol => ADP + H+ + 2-phospho-4--cytidine5-diphospho-2-C-methyl-D-erythritol  (cytosol_0)
   Genes: Latilactobacillus_curvatus_ELA214061__testmultiplegenomes.RAST.CDS.450